lipid IVA biosynthesis (generic) in an organism or community that the file does not name
Subsystem of GCA_036503815.1 (dienerlab/2026_strain_course), a genome-scale metabolic model of an organism or community that the file does not name. It holds 6 reactions and 6 genes.

reaction | equation | compartment | EC | gene rule | PMID
rxn06729_c0: (R)-3-Hydroxytetradecanoly-[acyl-carrier-protein]:UDP-N-acetyl-glucosamine 3-O-(3-hydroxytetradecanoyl)transferase | UDP-N-acetylglucosamine + HMA => UDP-3-O-(beta-hydroxymyristoyl)-N-acetylglucosamine + ACP | cytosol | 2.3.1.129 | AP027764_1_3635 | -
rxn03146_c0: UDP-3-O-[(3R)-3-hydroxymyristoyl]-N-acetylglucosamine amidohydrolase | H2O + UDP-3-O-(beta-hydroxymyristoyl)-N-acetylglucosamine <=> Acetate + UDP-3-O-(beta-hydroxymyristoyl)-D-glucosamine | cytosol | 3.5.1.108 | AP027764_1_3724 | -
rxn06723_c0: (3R)-3-hydroxymyristoyl-[acyl-carrier protein]:UDP-3-O-[(3R)-3-hydroxymyristoyl]-alpha-D-glucosamine N-acetyltransferase | UDP-3-O-(beta-hydroxymyristoyl)-D-glucosamine + HMA => H+ + UDP-2,3-bis(3-hydroxytetradecanoyl)glucosamine + ACP | cytosol | 2.3.1.191 | AP027764_1_3637 | -
rxn03130_c0: UDP-2,3-bis[(3R)-3-hydroxymyristoyl]-alpha-D-glucosamine 2,3-bis[(3R)-3-hydroxymyristoyl]-beta-D-glucosaminyl 1-phosphate phosphohydrolase | H2O + UDP-2,3-bis(3-hydroxytetradecanoyl)glucosamine => 2 H+ + UMP + Lipid X | cytosol | 3.6.1.54 | AP027764_1_3283 | -
rxn03159_c0: UDP-2,3-bis(3-hydroxytetradecanoyl)glucosamine:2,3-bis-(3-hydroxytetradecanoyl)-alpha-D-glucosaminyl-1-phosphate 2,3-bis(3-hydroxytetradecanoyl)-glucosaminyltransferase | UDP-2,3-bis(3-hydroxytetradecanoyl)glucosamine + Lipid X <=> UDP + Lipid A disaccharide | cytosol | 2.4.1.182 | AP027764_1_3634 | -
rxn03181_c0: ATP:2,3,2',3'-tetrakis(3-hydroxytetradecanoyl)-D-glucosaminyl-beta-D-1,6-glucosaminyl-alpha-phosphate 4-O'-phosphotransferase | ATP + Lipid A disaccharide => H+ + ADP + Lipid IV(A) | cytosol | 2.7.1.130 | AP027764_1_2911 | -

Genes: AP027764_1_3283, AP027764_1_3724, AP027764_1_3634, AP027764_1_2911, AP027764_1_3637, AP027764_1_3635